One subsystem of 33010.11 (emmamglass/PATHGENN), a genome-scale metabolic model of Cutibacterium avidum: 13 reactions and 17 genes.
The model file names no subsystems; reactions are grouped by the subsystem or pathway that their identifiers have in BiGG, VMH, KEGG or MetaCyc, so a group may be only a fragment of its pathway.
The model names genes by KEGG entries, such as kpf:IX53_07180. These are probably homologs, not this organism's own genes.

reaction | equation | compartment | EC | gene rule | PMID
Molybdenum Cofactor Biosynthesis Protein 1 | H2O + GTP -> 8-amino-2,12,12-trihydroxy-4,4a,5a,6,9,10,11,11a,12,12a-decahydro-[1,3,2]dioxaphosphinino[4',5':5,6]pyrano[3,2-g]pteridine 2-oxide + PPi + H+ | cytosol | 4.1.99.18 | kpf:IX53_07180 or maur:BOH66_04780 or pvr:PverR02_01010 or sin:YN1551_1068 or hla:Hlac_1859 | -
Aminodeoxychorismate Synthase | L-Glutamine + Chorismate <-> ADC + L-Glutamate | cytosol | 2.6.1.85 | pra:PALO_09730 or arth:C3B78_18245 or cacn:RN83_10180 or rha:RHA1_ro06665 | -
7,8-dihydrofolate synthetase | ATP + L-Glutamate + Dihydropteroate -> ADP + Phosphate + H+ + Dihydrofolate | cytosol | 6.3.2.12, 6.3.2.17 | pra:PALO_06790 | -
Aminodeoxychorismate Lyase | ADC -> Pyruvate + H+ + ABEE | cytosol | 4.1.3.38 | pra:PALO_11000 | -
(2-amino-4-hydroxy-7,8-dihydropteridin-6-yl)methyl-diphosphate:4-aminobenzoate 2-amino-4-hydroxydihydropteridine-6-methenyltransferase | ABEE + 2-Amino-4-hydroxy-6-hydroxymethyl-7-8-dihydropteridinediphosphate -> Dihydropteroate + PPi | cytosol | 2.5.1.15 | prl:BCB70_05135 | -
2-Amino-4-hydroxy-6-hydroxymethyl-7,8-dihydropteridine:4- | ABEE + 6-hydroxymethyl dihydropterin <-> H2O + Dihydropteroate | cytosol | 2.5.1.15 | prl:BCB70_05135 | -
Gtp 8,9-Hydrolase | H2O + GTP -> Formamidopyrimidine nucleoside triphosphate + H+ | cytosol | 3.5.4.16 | str:Sterm_2941 or pra:PALO_09205 | -
Formamidopyrimidine Nucleoside Triphosphate Amidohydrolase | H2O + Formamidopyrimidine nucleoside triphosphate <-> 2,5-Diaminopyrimidine nucleoside triphosphate + Formate + H+ | cytosol | 3.5.4.16 | str:Sterm_2941 or pra:PALO_09205 | -
2,5-Diaminopyrimidine Nucleoside Triphosphate Mutase | 2,5-Diaminopyrimidine nucleoside triphosphate <-> 2,5-Diamino-6-(5'-triphosphoryl-3',4'-trihydroxy-2'-oxopentyl)- amino-4-oxopyrimidine | cytosol | 3.5.4.16 | str:Sterm_2941 or pra:PALO_09205 | -
2-Amino-4-Hydroxy-6-(Erythro-1,2,3-Trihydroxypropyl) Dihydropteridine Triphosphate Hydrolase | 2,5-Diamino-6-(5'-triphosphoryl-3',4'-trihydroxy-2'-oxopentyl)- amino-4-oxopyrimidine -> H2O + 7,8-Dihydroneopterin 3'-triphosphate | cytosol | 3.5.4.16 | str:Sterm_2941 or pra:PALO_09205 | -
2-Amino-4-Hydroxy-6-(Erythro-1,2,3-Trihydroxypropyl) Dihydropteridine Triphosphate Phosphohydrolase (Alkaline Optimum) | 7,8-Dihydroneopterin 3'-triphosphate + 3 H2O -> Dihydroneopterin + 3 Phosphate + 2 H+ | cytosol | 3.1.3.1 | llm:llmg_1854 | -
Dihydroneopterin Aldolase | Dihydroneopterin <-> Glycolaldehyde + 6-hydroxymethyl dihydropterin | cytosol | 4.1.2.25 | pra:PALO_09165 | -
2-amino-4-hydroxy-6-hydroxymethyldihydropteridine diphosphokinase | ATP + 6-hydroxymethyl dihydropterin <-> AMP + 2-Amino-4-hydroxy-6-hydroxymethyl-7-8-dihydropteridinediphosphate + 2 H+ | cytosol | 2.7.6.3 | pra:PALO_09160 | -

Genes: pra:PALO_09160, llm:llmg_1854, kpf:IX53_07180, maur:BOH66_04780, pvr:PverR02_01010, sin:YN1551_1068, hla:Hlac_1859, pra:PALO_09730, arth:C3B78_18245, cacn:RN83_10180, rha:RHA1_ro06665, prl:BCB70_05135, str:Sterm_2941, pra:PALO_09205, pra:PALO_09165, pra:PALO_06790, pra:PALO_11000

Subsystem: Folate biosynthesis